One subsystem of AGORA2 Citrobacter freundii GTC 09629, a genome-scale metabolic model of Citrobacter freundii GTC 09629, version 2.01: 31 reactions and 54 genes.

reaction | equation | compartment | EC | gene rule | PMID
ATP:D-allose 6-phosphotransferase | D-Allose + ATP <=> ADP + D-Allose 6-phosphate + H+ | cytosol | - | nagK | -
alpha-D-mannosyl-3-phosphoglycerate phosphohydrolase | 2-(alpha-D-Mannosyl)-3-phosphoglycerate + H2O <=> H+ + 2(alpha-D-Mannosyl)-D-glycerate + phosphate | cytosol | - | WP_003023037.1 | -
D-Fructose 2-phosphate phosphatase | beta-D-Fructose 2-phosphate + H2O <=> D-Fructose + H+ + phosphate | cytosol | - | otsB | -
Hexokinase (D-Fructose:ATP) | ATP + D-Fructose => ADP + D-Fructose 6-phosphate + H+ | cytosol | 2.7.1.1, 2.7.1.4 | - | -
ADP:D-fructose-6-phosphate 1-phosphotransferase | ADP + D-Fructose 6-phosphate <=> AMP + D-Fructose 1,6-bisphosphate + H+ | cytosol | - | H922_RS16480 or WP_003023758.1 or H922_RS16795 or WP_003023917.1 or WP_003028660.1 | -
mannitol-1-phosphate 5-dehydrogenase | D-Mannitol 1-phosphate + NAD+ <=> D-Fructose 6-phosphate + H+ + NADH | cytosol | 1.1.1.17 | (H922_RS15985 or WP_071524489.1) or (WP_071524489.1 or H922_RS15985) | -
Mannose-6-Phosphate Isomerase | D-Mannose 6-phosphate <=> D-Fructose 6-phosphate | cytosol | 5.3.1.8 | H922_RS01890 or H922_RS10465 or WP_003028971.1 | -
sorbitol-6-phosphate dehydrogenase | NAD+ + D-Sorbitol 6-phosphate <=> D-Fructose 6-phosphate + H+ + NADH | cytosol | 1.1.1.140 | (JMV71_RS22040 or H922_RS02195 or H922_RS01285 or H922_RS06575) or (H922_RS01285 or H922_RS02195 or JMV71_RS22040 or H922_RS06575) | -
Ketohexokinase | ATP + D-Fructose => ADP + D-Fructose 1-phosphate + H+ | cytosol | 2.7.1.3 | H922_RS07495 | -
D-Fructose 1-Phosphate D-Glyceraldehyde-3-Phosphate-Lyase | D-Fructose 1-phosphate <=> Dihydroxyacetone phosphate + D-Glyceraldehyde | cytosol | 4.1.2.13 | H922_RS12915 | -
L-fuculose 1-phosphate aldolase | L-Fuculose 1-phosphate <=> Dihydroxyacetone phosphate + (S)-lactaldehyde | cytosol | 4.1.2.17 | H922_RS04680 or H922_RS14890 | -
Rhamnulose-1-phosphate aldolase | L-Rhamnulose 1-phosphate <=> Dihydroxyacetone phosphate + (S)-lactaldehyde | cytosol | 4.1.2.19 | WP_003028730.1 or H922_RS11015 | -
Triokinase | ATP + D-Glyceraldehyde => ADP + Glyceraldehyde 3-phosphate + H+ | cytosol | 2.7.1.28 | H922_RS04605 or WP_003034114.1 | -
xylose isomerase | D-glucose <=> D-Fructose | cytosol | 5.3.1.5 | (H922_RS15835 or WP_032425644.1 or xylA) or (H922_RS06530 or pgi) | -
ATP:erythritol 4-phosphotransferase | ATP + Erythritol <=> ADP + D-Erythritol 4-phosphate | cytosol | - | H922_RS10865 or glpK | -
Fructose-2, 6-Bisphosphate 2-Phosphatase | beta-D-fructofuranose 2,6-bisphosphate(4-) + H2O => D-Fructose 6-phosphate + phosphate | cytosol | 3.1.3.46 | H922_RS18990 or H922_RS10770 | -
L-fucose isomerase | L-fucose <=> L-fuculose | cytosol | 5.3.1.25 | H922_RS04710 or fucI | -
L-fuculokinase | ATP + L-fuculose => ADP + L-Fuculose 1-phosphate + H+ | cytosol | 2.7.1.51 | H922_RS04715 or WP_003034048.1 | -
Fucokinase | ATP + L-fucose => ADP + L-Fucose 1-phosphate + H+ | cytosol | 2.7.1.52 | H922_RS12270 or fruK | -
Hexokinase (D-Mannose:ATP) | ATP + D-Mannose => ADP + H+ + D-Mannose 6-phosphate | cytosol | 2.7.1.1, 2.7.1.7 | - | -
Phosphomannomutase | D-Mannose 1-phosphate <=> D-Mannose 6-phosphate | cytosol | 5.4.2.8 | H922_RS01895 | -
Mannose-1-Phosphate Guanylyltransferase (GDP) | GDP + H+ + D-Mannose 1-phosphate => GDP-alpha-D-mannose(2-) + phosphate | cytosol | 2.7.7.22 | H922_RS01890 or H922_RS01890 | -
GDP-D-Mannose Dehydratase | GDP-alpha-D-mannose(2-) => GDP-4-dehydro-6-deoxy-alpha-D-mannose(2-) + H2O | cytosol | 4.2.1.47 | H922_RS01870 or WP_003036748.1 | -
GDP-L-Fucose Synthase | GDP-4-dehydro-6-deoxy-alpha-D-mannose(2-) + H+ + NADPH => GDP-L-fucose(2-) + NADP+ | cytosol | 1.1.1.271 | H922_RS01875 | -
Alpha-galactosidase (EC 3.2.1.22) | H2O + mannotriose (beta-1,4) <=> D-Galactose + Melibiose | cytosol | 3.2.1.22 | H922_RS06025 or WP_003032736.1 | -
L-rhamnose isomerase | L-Rhamnose <=> L-Rhamnulose | cytosol | 5.3.1.14 | (H922_RS11010 or WP_003028731.1) or (WP_003028731.1 or H922_RS11010) | -
rhamnulokinase | ATP + L-Rhamnulose => ADP + H+ + L-Rhamnulose 1-phosphate | cytosol | 2.7.1.5 | WP_003028733.1 or H922_RS11005 | -
D-Sorbitol Dehydrogenase (D-Fructose Producing) | NAD+ + D-glucitol => D-Fructose + H+ + NADH | cytosol | 1.1.1.14, 1.1.1.15 | - | -
D-Sorbitol oxidoreductase | NADP+ + D-glucitol <=> H+ + NADPH + L-Sorbose | cytosol | - | - | -
salicylaldehyde:NAD+ oxidoreductase | H2O + NAD+ + Salicylaldehyde <=> 2 H+ + NADH + Salicylic acid, o-Hydroxybenzoic acid | cytosol | - | H922_RS17235 or WP_003023482.1 or WP_003028144.1 | -
L-sorbose 1-phosphate reductase | NADPH + L-Sorbose 1-phosphate <=> NADP+ + D-Sorbitol 6-phosphate | cytosol | 1.1.1.- | H922_RS06600 | -

Genes: nagK, H922_RS16480, WP_003023758.1, H922_RS16795, WP_003023917.1, WP_003028660.1, WP_003023037.1, otsB, H922_RS10865, glpK, H922_RS12915, H922_RS18990, H922_RS10770, H922_RS04710, fucI, H922_RS04715, WP_003034048.1, H922_RS04680, H922_RS14890, H922_RS12270, fruK, H922_RS01875, H922_RS01870, WP_003036748.1, H922_RS07495, H922_RS15985, WP_071524489.1, H922_RS01890, H922_RS10465, WP_003028971.1, H922_RS06025, WP_003032736.1, H922_RS01895, H922_RS11010, WP_003028731.1, WP_003028733.1, H922_RS11005, WP_003028730.1, H922_RS11015, JMV71_RS22040, H922_RS02195, H922_RS01285, H922_RS06575, H922_RS17235, WP_003023482.1, WP_003028144.1, H922_RS06600, H922_RS04605, WP_003034114.1, H922_RS15835, WP_032425644.1, xylA, H922_RS06530, pgi

Subsystem: Fructose and mannose metabolism